One subsystem of PR_RA_Cellulose (itsamit/BovineGut), a genome-scale metabolic model of an organism or community that the file does not name: 3 reactions.
The model file names no subsystems; reactions are grouped by the subsystem or pathway that their identifiers have in BiGG, VMH, KEGG or MetaCyc, so a group may be only a fragment of its pathway.

1. GTP cyclohydrolase IV, EC 3.5.4.39
   H2O + GTP => (4R)-4-[(S)-(2-amino-4-oxo-3,4,7,8-tetrahydropteridin-6-yl)(hydroxy)methyl]-1,3,2-dioxaphospholan-2-olate 2-oxide + PPi + Formate + 2 H+  (c0ra)

2. 7,8-dihydroneopterin 2',3'-cyclic phosphate 2'-phosphodiesterase
   H2O + (4R)-4-[(S)-(2-amino-4-oxo-3,4,7,8-tetrahydropteridin-6-yl)(hydroxy)methyl]-1,3,2-dioxaphospholan-2-olate 2-oxide => (1S,2R)-1-(2-amino-4-oxo-3,4,7,8-tetrahydropteridin-6-yl)-1,3-dihydroxypropan-2-yl phosphate + H+  (c0ra)

3. RXN-12358, EC 3.6.1.-
   H2O + (1S,2R)-1-(2-amino-4-oxo-3,4,7,8-tetrahydropteridin-6-yl)-1,3-dihydroxypropan-2-yl phosphate <=> Phosphate + Dihydroneopterin  (c0ra)

Subsystem: 6-hydroxymethyl-dihydropterin diphosphate biosynthesis II (Methanocaldococcus)